Path2Models BMID000000140794: Styrene degradation
Organism: Thermotoga naphthophila (strain ATCC BAA-489 / DSM 13996 / JCM 10882 / RKU-10)
2 reactions and 1 gene.
The model assigns no subsystems; reactions are grouped by the KEGG pathway of their KEGG reaction, so a group may be only a fragment of its pathway. Arrows are two-way because the pipeline did not curate directions.

- H(+) + H2O + 2-phenylacetamide <=> H(+) + NH4(+) + phenylacetate in the intracellular. 2-phenylacetamide amidohydrolase (EC 3.5.1.4), encoded by Tnap_0749.
- H2O + acrylamide <=> acrylate + NH4(+) in the intracellular. R05551 (EC 3.5.1.4, 3.5.1.49), encoded by Tnap_0749.